AGORA2 Bacillus cereus VD118: NAD metabolism
Organism: Bacillus cereus VD118
18 reactions and 30 genes.

1. L-aspartate oxidase, EC 1.4.3.16
   L-aspartate + H2O + O2 → Hydrogen peroxide + Ammonium + Oxaloacetate  (cytosol)
   Genes: WP_002112025.1 or IIQ_RS23190

2. L-aspartate oxidase, EC 1.4.3.16
   L-aspartate + Fumarate → H+ + Iminoaspartate + Succinate  (cytosol)

3. quinolinate synthase, EC 4.1.99.-
   Dihydroxyacetone phosphate + Iminoaspartate → 2 H2O + phosphate + quinolinate(2-)  (cytosol)
   Genes: 1053231.3.4782.peg

4. Nicotinate-Nucleotide Diphosphorylase (Carboxylating), EC 2.4.2.19
   2 H+ + 5-Phospho-alpha-D-ribose 1-diphosphate + quinolinate(2-) → CO2 + Nicotinate D-ribonucleotide + Diphosphate  (cytosol)
   Genes: 1053231.3.4783.peg

5. Nicotinate-Nucleotide Adenylyltransferase, EC 2.7.7.1, 2.7.7.18
   ATP + H+ + Nicotinate D-ribonucleotide → Deamino-NAD+ + Diphosphate  (cytosol)
   Genes: 1053231.3.4691_4.peg

6. NAD synthase (nh3), EC 6.3.1.5, 6.3.5.1
   ATP + Deamino-NAD+ + Ammonium → AMP + H+ + NAD+ + Diphosphate  (cytosol)
   Genes: 1053231.3.2152.peg

7. Nicotinate-nucleotide dimethylbenzimidazole phosphoribosyltransferase, EC 2.4.2.21
   5,6-Dimethylbenzimidazole + Nicotinate D-ribonucleotide → N1-(5-Phospho-alpha-D-ribosyl)-5,6-dimethylbenzimidazole + H+ + Nicotinate  (cytosol)

8. NAPRTase, EC 2.4.2.11
   H+ + Nicotinate + 5-Phospho-alpha-D-ribose 1-diphosphate → Nicotinate D-ribonucleotide + Diphosphate  (cytosol)
   Genes: IIQ_RS24465 or WP_002159335.1 or WP_002160200.1 or IIQ_RS02345

9. Nicotinate D-Ribonucleotide Phosphohydrolase, EC 3.1.3.-, 3.1.3.5
   H2O + Nicotinate D-ribonucleotide → Nicotinate D-ribonucleoside + phosphate  (cytosol)
   Genes: IIQ_RS03620 or IIQ_RS21590

10. nucleotide phosphatase, EC 2.4.2.1
   H+ + Nicotinate + alpha-D-Ribose 1-phosphate ⇌ Nicotinate D-ribonucleoside + phosphate  (cytosol)
   Genes: (IIQ_RS08290 or IIQ_RS21520 or IIQ_RS25770) or (WP_001078443.1 or WP_002158622.1)

11. Nicotinamide-D-Ribonucleotide Amidohydrolase, EC 3.5.1.42
   H2O + NMN ⇌ Ammonium + Nicotinate D-ribonucleotide  (cytosol)
   Genes: WP_016105276.1 or WP_016105451.1 or IIQ_RS13820 or IIQ_RS15365 or IIQ_RS16495 or WP_016105046.1

12. L-aspartate oxidase, EC 1.4.3.16
   L-aspartate + O2 → Hydrogen peroxide + H+ + Iminoaspartate  (cytosol)
   Genes: 1053231.3.4784.peg

13. NAD Kinase, EC 2.7.1.23
   ATP + NAD+ → ADP + H+ + NADP+  (cytosol)
   Genes: WP_000673196.1 or IIQ_RS07045

14. NAD kinase (dTTP), EC 2.7.1.23
   dTTP + NAD+ → dTDP + H+ + NADP+  (cytosol)
   Genes: WP_000673196.1 or IIQ_RS07045

15. nicotinamide-nucleotide adenylyltransferase, EC 2.7.7.1, 2.7.7.18
   ATP + H+ + NMN → NAD+ + Diphosphate  (cytosol)
   Genes: IIQ_RS22410 or IIQ_RS22730

16. NMN phosphatase, EC 3.1.3.2
   ADP + H+ + NMN → ATP + N-Ribosylnicotinamide  (cytosol)
   Genes: IIQ_RS20120

17. Purine-Nucleoside Phosphorylase, EC 2.4.2.-, 2.4.2.1
   phosphate + N-Ribosylnicotinamide ⇌ H+ + Nicotinamide + alpha-D-Ribose 1-phosphate  (cytosol)
   Genes: (IIQ_RS08290 or IIQ_RS21520 or IIQ_RS25770) or IIQ_RS21520 or (WP_002158622.1 or WP_001078443.1)

18. nicotinamidase, EC 3.5.1.19
   H2O + Nicotinamide → Nicotinate + Ammonium  (cytosol)
   Genes: IIQ_RS11755

Genes: WP_002112025.1, IIQ_RS23190, 1053231.3.4784.peg, WP_000673196.1, IIQ_RS07045, 1053231.3.2152.peg, IIQ_RS24465, WP_002159335.1, WP_002160200.1, IIQ_RS02345, IIQ_RS22410, IIQ_RS22730, IIQ_RS20120, IIQ_RS11755, 1053231.3.4691_4.peg, 1053231.3.4783.peg, IIQ_RS08290, IIQ_RS21520, IIQ_RS25770, WP_001078443.1, WP_002158622.1, IIQ_RS03620, IIQ_RS21590, 1053231.3.4782.peg, WP_016105276.1, WP_016105451.1, IIQ_RS13820, IIQ_RS15365, IIQ_RS16495, WP_016105046.1